AGORA2 Haemophilus parainfluenzae HK262: Peptide metabolism
Organism: Haemophilus parainfluenzae HK262
18 reactions and 5 genes.
Reactions are grouped by the subsystem they have in other AGORA2 strains.

- L-alanyl-L-aspartate + H2O <=> L-alanine + L-aspartate in the cytoplasm. Hydrolysis of L-alanyl-L-aspartate (EC 3.4.11.23), encoded by HMPREF1118_RS07455 or HMPREF1118_RS08790 or HMPREF1118_RS07855 or HMPREF1118_RS00435 or HMPREF1118_RS05040.
- L-alanyl-L-glutamine + H2O <=> L-alanine + L-glutamine in the cytoplasm. Hydrolysis of L-alanyl-L-glutamine (EC 3.4.11.23), encoded by HMPREF1118_RS07455 or HMPREF1118_RS08790 or HMPREF1118_RS07855 or HMPREF1118_RS00435 or HMPREF1118_RS05040.
- L-alanyl-L-glutamate + H2O <=> L-alanine + L-glutamate in the cytoplasm. Hydrolysis of L-alanyl-L-glutamate (EC 3.4.11.23), encoded by HMPREF1118_RS07455 or HMPREF1118_RS08790 or HMPREF1118_RS07855 or HMPREF1118_RS00435 or HMPREF1118_RS05040.
- L-alanylglycine + H2O <=> L-alanine + Glycine in the cytoplasm. Hydrolysis of L-alanylglycine (EC 3.4.11.23), encoded by HMPREF1118_RS07455 or HMPREF1118_RS08790 or HMPREF1118_RS07855 or HMPREF1118_RS00435 or HMPREF1118_RS05040.
- L-alanyl-L-histidine + H2O <=> L-alanine + L-histidine in the cytoplasm. Hydrolysis of L-alanyl-L-histidine (EC 3.4.11.23), encoded by HMPREF1118_RS07455 or HMPREF1118_RS08790 or HMPREF1118_RS07855 or HMPREF1118_RS00435 or HMPREF1118_RS05040.
- L-alanyl-L-leucine + H2O <=> L-alanine + L-leucine in the cytoplasm. Hydrolysis of L-alanyl-L-leucine (EC 3.4.11.23), encoded by HMPREF1118_RS07455 or HMPREF1118_RS08790 or HMPREF1118_RS07855 or HMPREF1118_RS00435 or HMPREF1118_RS05040.
- L-alanyl-L-threonine + H2O <=> L-alanine + L-threonine in the cytoplasm. Hydrolysis of L-alanyl-L-threonine (EC 3.4.11.23), encoded by HMPREF1118_RS07455 or HMPREF1118_RS08790 or HMPREF1118_RS07855 or HMPREF1118_RS00435 or HMPREF1118_RS05040.
- H2O + L-methionyl-L-alanine <=> L-alanine + L-methionine in the cytoplasm. Hydrolysis of L-methionyl-L-alanine (EC 3.4.11.23), encoded by HMPREF1118_RS07455 or HMPREF1118_RS08790 or HMPREF1118_RS07855 or HMPREF1118_RS00435 or HMPREF1118_RS05040.
- Glycyl-L-methionine + H2O <=> Glycine + L-methionine in the cytoplasm. Hydrolysis of Glycyl-L-methionine (EC 3.4.11.23), encoded by HMPREF1118_RS07455 or HMPREF1118_RS08790 or HMPREF1118_RS07855 or HMPREF1118_RS00435 or HMPREF1118_RS05040.
- Glycyl-L-asparagine + H2O <=> L-asparagine + Glycine in the cytoplasm. Hydrolysis of Glycyl-L-asparagine (EC 3.4.11.23), encoded by HMPREF1118_RS07455 or HMPREF1118_RS08790 or HMPREF1118_RS07855 or HMPREF1118_RS00435 or HMPREF1118_RS05040.
- Glycyl-L-aspartate + H2O <=> L-aspartate + Glycine in the cytoplasm. Hydrolysis of Glycyl-L-aspartate (EC 3.4.11.23), encoded by HMPREF1118_RS07455 or HMPREF1118_RS08790 or HMPREF1118_RS07855 or HMPREF1118_RS00435 or HMPREF1118_RS05040.
- Glycyl-L-glutamine + H2O <=> L-glutamine + Glycine in the cytoplasm. Hydrolysis of Glycyl-L-glutamine (EC 3.4.11.23), encoded by HMPREF1118_RS07455 or HMPREF1118_RS08790 or HMPREF1118_RS07855 or HMPREF1118_RS00435 or HMPREF1118_RS05040.
- Glycyl-L-glutamate + H2O <=> L-glutamate + Glycine in the cytoplasm. Hydrolysis of Glycyl-L-glutamate (EC 3.4.11.23), encoded by HMPREF1118_RS07455 or HMPREF1118_RS08790 or HMPREF1118_RS07855 or HMPREF1118_RS00435 or HMPREF1118_RS05040.
- Glycylleucine + H2O <=> Glycine + L-leucine in the cytoplasm. Hydrolysis of Glycylleucine (EC 3.4.11.2), encoded by HMPREF1118_RS07455 or HMPREF1118_RS08790 or HMPREF1118_RS07855 or HMPREF1118_RS00435 or HMPREF1118_RS05040.
- Glycylphenylalanine + H2O <=> Glycine + L-phenylalanine in the cytoplasm. Hydrolysis of Glycylphenylalanine (EC 3.4.11.2), encoded by HMPREF1118_RS07455 or HMPREF1118_RS08790 or HMPREF1118_RS07855 or HMPREF1118_RS00435 or HMPREF1118_RS05040.
- Glycylproline + H2O <=> Glycine + L-proline in the cytoplasm. Hydrolysis of Prolylglycine (EC 3.4.13.18), encoded by HMPREF1118_RS07455 or HMPREF1118_RS08790 or HMPREF1118_RS07855 or HMPREF1118_RS00435 or HMPREF1118_RS05040.
- Glycyl-L-tyrosine + H2O <=> Glycine + L-tyrosine in the cytoplasm. Hydrolysis of Glycyl-L-tyrosine (EC 3.4.11.23), encoded by HMPREF1118_RS07455 or HMPREF1118_RS08790 or HMPREF1118_RS07855 or HMPREF1118_RS00435 or HMPREF1118_RS05040.
- Gly-Cys + H2O => L-cysteine + Glycine in the cytoplasm. Gly-Cys aminopeptidase, encoded by HMPREF1118_RS07455 or HMPREF1118_RS08790 or HMPREF1118_RS07855 or HMPREF1118_RS00435 or HMPREF1118_RS05040.